Oxidative Phosphorylation in Limosilactobacillus reuteri
Subsystem of Lreu_MM4_1A (Lactobacillus_reuteri_MM41A_GEM), a genome-scale metabolic model of Limosilactobacillus reuteri. It holds 8 reactions and 15 genes.
The model file names no subsystems; reactions are grouped by the subsystem or pathway that their identifiers have in BiGG, VMH, KEGG or MetaCyc, so a group may be only a fragment of its pathway.

1. L-Lactate dehydrogenase (ubiquinone) (L_LACD2), EC 1.1.2.3
   L-Lactate + Ubiquinone-8 → Pyruvate + Ubiquinol-8  (cytosol)
   Genes: (HMPREF0536_RS02145 and b0308_missing and HMPREF0536_RS02140) or b3605_missing

2. L-Lactate dehydrogenase (menaquinone) (L_LACD3), EC 1.1.2.3
   L-Lactate + Menaquinone 8 → Menaquinol 8 + Pyruvate  (cytosol)
   Genes: (b0308_missing and HMPREF0536_RS02145 and HMPREF0536_RS02140) or b3605_missing

3. NADH dehydrogenase (menaquinone-8 & 0 protons) (NADH10)
   H+ + Menaquinone 8 + NADH → Menaquinol 8 + NAD+  (cytosol)
   Genes: b0046_missing or HMPREF0536_RS02875 or b3713_missing or b1004_missing

4. NADH dehydrogenase (ubiquinone-8 ) (NADH5)
   H+ + NADH + Ubiquinone-8 → NAD+ + Ubiquinol-8  (cytosol)
   Genes: b3713_missing or HMPREF0536_RS02875 or b0046_missing or b1004_missing

5. NADH dehydrogenase (demethylmenaquinone-8 & 0 protons) (NADH9)
   2-Demethylmenaquinone 8 + H+ + NADH → 2-Demethylmenaquinol 8 + NAD+  (cytosol)
   Genes: b0046_missing or HMPREF0536_RS02875 or b1004_missing or b3713_missing

6. Polyphosphate kinase (PPK)
   ATP + Phosphate → ADP + Diphosphate  (cytosol)
   Genes: HMPREF0536_RS01945

7. Polyphosphate kinase (PPK2)
   ATP + Diphosphate → ADP + Inorganic triphosphate  (cytosol)
   Genes: HMPREF0536_RS01945

8. Thioredoxin reductase (NADPH) (TRDR), EC 1.6.4.5, 1.8.1.9
   H+ + NADPH + Oxidized thioredoxin → NADP+ + Reduced thioredoxin  (cytosol)
   Genes: ((HMPREF0536_RS02150 or HMPREF0536_RS08475) or ((HMPREF0536_RS02150 and b3781_missing) or (b2582_missing and HMPREF0536_RS02150))) or (HMPREF0536_RS00635 or HMPREF0536_RS06430 or HMPREF0536_RS02150)